A KEGG organism pathway
Organism: Butyrate-producing bacterium SM4/1 (Prokaryotes > Bacteria > Clostridia > unclassified Eubacteriales)
Genes are placed on KEGG's reference pathway by orthology. The organism may not use every step.
Only part of this genome's gene assignments is listed here.

Reactions:
- L-Glutamate => L-Glutamine. ATP + L-Glutamate + Ammonia <=> ADP + Orthophosphate + L-Glutamine (R00253, EC 6.3.1.2). Catalysed by glutamine synthetase: CL3_26270.
- L-Glutamine => Ammonia + L-Glutamate. L-Glutamine + H2O <=> L-Glutamate + Ammonia (R00256, EC 3.5.1.2, 6.3.5.5). Catalysed by glutaminase: CL3_18620; carbamoyl-phosphate synthase small subunit: CL3_02360.
- L-Glutamine => Carbamoyl phosphate. 2 ATP + L-Glutamine + HCO3- + H2O <=> 2 ADP + Orthophosphate + L-Glutamate + Carbamoyl phosphate (R00575, EC 6.3.5.5). Catalysed by carbamoyl-phosphate synthase small subunit: CL3_02360.
- L-Aspartate => L-Asparagine. ATP + L-Aspartate + Ammonia <=> AMP + Diphosphate + L-Asparagine (R00483, EC 6.3.1.1). Catalysed by aspartate--ammonia ligase: CL3_33480.
- L-Aspartate => N-Carbamoyl-L-aspartate. Carbamoyl phosphate + L-Aspartate <=> Orthophosphate + N-Carbamoyl-L-aspartate (R01397, EC 2.1.3.2). Catalysed by aspartate carbamoyltransferase regulatory subunit: CL3_11700.
- L-Aspartate => N-(L-Arginino)succinate. ATP + L-Citrulline + L-Aspartate <=> AMP + Diphosphate + N-(L-Arginino)succinate (R01954, EC 6.3.4.5). Catalysed by argininosuccinate synthase: CL3_24400.

This pathway is Alanine, aspartate and glutamate metabolism - Butyrate-producing bacterium SM4/1.
KEGG pathway bprm00250
Class: Metabolism > Amino acid metabolism
